Reactions with no subsystem in an organism or community that the file does not name (part 4 of 4)
Subsystem of EColiCore2 (ECC2) (klamt-lab/CommModelPy), a genome-scale metabolic model of an organism or community that the file does not name. It holds 934 reactions.

679. OMCDC
   3-Carboxy-4-methyl-2-oxopentanoate + H+ -> 4-Methyl-2-oxopentanoate + CO2  (internal_Species)

680. LEUTAi
   4-Methyl-2-oxopentanoate + L-Glutamate -> 2-Oxoglutarate + L-Leucine  (internal_Species)

681. SDPTA
   2-Oxoglutarate + N-Succinyl-LL-2,6-diaminoheptanedioate <-> N-Succinyl-2-L-amino-6-oxoheptanedioate + L-Glutamate  (internal_Species)

682. HSTPT
   3-(Imidazol-4-yl)-2-oxopropylphosphate + L-Glutamate -> 2-Oxoglutarate + L-Histidinolphosphate  (internal_Species)

683. TYRTA
   2-Oxoglutarate + L-Tyrosine <-> 3-(4-Hydroxyphenyl)pyruvate + L-Glutamate  (internal_Species)

684. PSERT
   3-Phosphohydroxypyruvate + L-Glutamate -> O-Phospho-L-serine + 2-Oxoglutarate  (internal_Species)

685. VALTA
   2-Oxoglutarate + L-Valine <-> 3-Methyl-2-oxobutanoate + L-Glutamate  (internal_Species)

686. IPPS
   3-Methyl-2-oxobutanoate + Acetyl-CoA + H2O -> 3-Carboxy-3-hydroxy-4-methylpentanoate + CoenzymeA + H+  (internal_Species)

687. IPPMIb
   2-Isopropylmaleate + H2O <-> 3-Carboxy-3-hydroxy-4-methylpentanoate  (internal_Species)

688. PDH
   CoenzymeA + Nicotinamideadeninedinucleotide + Pyruvate -> Acetyl-CoA + CO2 + Nicotinamideadeninedinucleotide-reduced  (internal_Species)

689. ACCOAC
   Bicarbonate + Acetyl-CoA + ATP -> Malonyl-CoA + ADP + H+ + Phosphate  (internal_Species)

690. MALCOAMT
   S-Adenosyl-L-methionine + Malonyl-CoA -> malonyl-CoAmethylester + S-Adenosyl-L-homocysteine  (internal_Species)

691. OGMEACPS
   H+ + Malonyl-[acyl-carrierprotein] + malonyl-CoAmethylester -> CO2 + CoenzymeA + 3-Oxo-glutaryl-[acyl-carrierprotein]methylester  (internal_Species)

692. PFL
   CoenzymeA + Pyruvate -> Acetyl-CoA + Formate  (internal_Species)

693. CS
   Acetyl-CoA + H2O + Oxaloacetate -> Citrate + CoenzymeA + H+  (internal_Species)

694. ACONTa
   Citrate <-> cis-Aconitate + H2O  (internal_Species)

695. ACONTb
   cis-Aconitate + H2O <-> Isocitrate  (internal_Species)

696. ICL
   Isocitrate -> Glyoxylate + Succinate  (internal_Species)

697. MALS
   Acetyl-CoA + Glyoxylate + H2O -> CoenzymeA + H+ + L-Malate  (internal_Species)

698. SERAT
   Acetyl-CoA + L-Serine <-> O-Acetyl-L-serine + CoenzymeA  (internal_Species)

699. CYSS
   O-Acetyl-L-serine + Hydrogensulfide -> Acetate + L-Cysteine + H+  (internal_Species)

700. ACt2rpp
   Acetate (ac_p_ecoli2) + H+ (h_p_ecoli2) <-> Acetate (ac_c_ecoli2) + H+ (h_c_ecoli2)  (internal_Species)

701. PPNCL2
   D-4#-Phosphopantothenate + CTP + L-Cysteine -> N-((R)-4-Phosphopantothenoyl)-L-cysteine + CMP + H+ + Diphosphate  (internal_Species)

702. PPCDC
   N-((R)-4-Phosphopantothenoyl)-L-cysteine + H+ -> Pantetheine4#-phosphate + CO2  (internal_Species)

703. PTPATi
   ATP + H+ + Pantetheine4#-phosphate -> Dephospho-CoA + Diphosphate  (internal_Species)

704. DPCOAK
   Dephospho-CoA + ATP -> ADP + CoenzymeA + H+  (internal_Species)

705. SHSL1
   L-Cysteine + O-Succinyl-L-homoserine -> L-Cystathionine + H+ + Succinate  (internal_Species)

706. CYSTL
   L-Cystathionine + H2O -> L-Homocysteine + Ammonium + Pyruvate  (internal_Species)

707. ACLS
   H+ + 2 Pyruvate -> (S)-2-Acetolactate + CO2  (internal_Species)

708. KARA1
   (R)-2,3-Dihydroxy-3-methylbutanoate + Nicotinamideadeninedinucleotidephosphate <-> (S)-2-Acetolactate + H+ + Nicotinamideadeninedinucleotidephosphate-reduced  (internal_Species)

709. DPR
   2-Dehydropantoate + H+ + Nicotinamideadeninedinucleotidephosphate-reduced -> (R)-Pantoate + Nicotinamideadeninedinucleotidephosphate  (internal_Species)

710. GND
   6-Phospho-D-gluconate + Nicotinamideadeninedinucleotidephosphate -> CO2 + Nicotinamideadeninedinucleotidephosphate-reduced + D-Ribulose5-phosphate  (internal_Species)

711. EGMEACPR
   Enoylglutaryl-[acyl-carrierprotein]methylester + H+ + Nicotinamideadeninedinucleotidephosphate-reduced -> Glutaryl-[acyl-carrierprotein]methylester + Nicotinamideadeninedinucleotidephosphate  (internal_Species)

712. OPMEACPS
   Glutaryl-[acyl-carrierprotein]methylester + H+ + Malonyl-[acyl-carrierprotein] -> acylcarrierprotein + CO2 + 3-Oxo-pimeloyl-[acyl-carrierprotein]methylester  (internal_Species)

713. UAGAAT
   UDP-N-acetyl-D-glucosamine + (R)-3-Hydroxytetradecanoyl-[acyl-carrierprotein] <-> UDP-3-O-(3-hydroxytetradecanoyl)-N-acetylglucosamine + acylcarrierprotein  (internal_Species)

714. UHGADA
   H2O + UDP-3-O-(3-hydroxytetradecanoyl)-N-acetylglucosamine -> Acetate + UDP-3-O-(3-hydroxytetradecanoyl)-D-glucosamine  (internal_Species)

715. OPMEACPR
   3-Oxo-pimeloyl-[acyl-carrierprotein]methylester + H+ + Nicotinamideadeninedinucleotidephosphate-reduced -> 3-Hydroxypimeloyl-[acyl-carrierprotein]methylester + Nicotinamideadeninedinucleotidephosphate  (internal_Species)

716. OPMEACPD
   3-Hydroxypimeloyl-[acyl-carrierprotein]methylester -> Enoylpimeloyl-[acyl-carrierprotein]methylester + H2O  (internal_Species)

717. EPMEACPR
   Enoylpimeloyl-[acyl-carrierprotein]methylester + H+ + Nicotinamideadeninedinucleotidephosphate-reduced -> Pimeloyl-[acyl-carrierprotein]methylester + Nicotinamideadeninedinucleotidephosphate  (internal_Species)

718. GTHOr
   Oxidizedglutathione + H+ + Nicotinamideadeninedinucleotidephosphate-reduced <-> 2 Reducedglutathione + Nicotinamideadeninedinucleotidephosphate  (internal_Species)

719. GRXR
   glutaredoxin(oxidized) + 2 Reducedglutathione -> glutaredoxin(reduced) + Oxidizedglutathione  (internal_Species)

720. PAPSR2
   glutaredoxin(reduced) + 3#-Phosphoadenylylsulfate -> Sulfite + glutaredoxin(oxidized) + 2 H+ + Adenosine3#,5#-bisphosphate  (internal_Species)

721. BPNT
   Adenosine3#,5#-bisphosphate + H2O -> AMP + Phosphate  (internal_Species)

722. SULRi
   5 H+ + 3 Nicotinamideadeninedinucleotidephosphate-reduced + Sulfite -> 3 H2O + Hydrogensulfide + 3 Nicotinamideadeninedinucleotidephosphate  (internal_Species)

723. HSDy
   L-Homoserine + Nicotinamideadeninedinucleotidephosphate <-> L-Aspartate4-semialdehyde + H+ + Nicotinamideadeninedinucleotidephosphate-reduced  (internal_Species)

724. DHDPS
   L-Aspartate4-semialdehyde + Pyruvate -> 2,3-Dihydrodipicolinate + H+ + 2 H2O  (internal_Species)

725. MTHFD
   5,10-Methylenetetrahydrofolate + Nicotinamideadeninedinucleotidephosphate <-> 5,10-Methenyltetrahydrofolate + Nicotinamideadeninedinucleotidephosphate-reduced  (internal_Species)

726. MTHFC
   5,10-Methenyltetrahydrofolate + H2O <-> 10-Formyltetrahydrofolate + H+  (internal_Species)

727. NADTRHD
   Nicotinamideadeninedinucleotide + Nicotinamideadeninedinucleotidephosphate-reduced -> Nicotinamideadeninedinucleotide-reduced + Nicotinamideadeninedinucleotidephosphate  (internal_Species)

728. NADH16pp
   4 H+ + Nicotinamideadeninedinucleotide-reduced + Ubiquinone-8 <-> Nicotinamideadeninedinucleotide + Ubiquinol-8 + 3 H+  (internal_Species)

729. ME1
   L-Malate + Nicotinamideadeninedinucleotide -> CO2 + Nicotinamideadeninedinucleotide-reduced + Pyruvate  (internal_Species)

730. NADH17pp
   4 H+ + Menaquinone8 + Nicotinamideadeninedinucleotide-reduced -> Menaquinol8 + Nicotinamideadeninedinucleotide + 3 H+  (internal_Species)

731. FRD2
   Menaquinol8 + Fumarate -> Menaquinone8 + Succinate  (internal_Species)

732. NADK
   ATP + Nicotinamideadeninedinucleotide -> ADP + H+ + Nicotinamideadeninedinucleotidephosphate  (internal_Species)

733. ME2
   L-Malate + Nicotinamideadeninedinucleotidephosphate -> CO2 + Nicotinamideadeninedinucleotidephosphate-reduced + Pyruvate  (internal_Species)

734. OGMEACPR
   3-Oxo-glutaryl-[acyl-carrierprotein]methylester + H+ + Nicotinamideadeninedinucleotidephosphate-reduced -> 3-Hydroxyglutaryl-[acyl-carrierprotein]methylester + Nicotinamideadeninedinucleotidephosphate  (internal_Species)

735. OGMEACPD
   3-Hydroxyglutaryl-[acyl-carrierprotein]methylester -> Enoylglutaryl-[acyl-carrierprotein]methylester + H2O  (internal_Species)

736. THD2pp
   Nicotinamideadeninedinucleotide-reduced + Nicotinamideadeninedinucleotidephosphate + 2 H+ -> 2 H+ + Nicotinamideadeninedinucleotide + Nicotinamideadeninedinucleotidephosphate-reduced  (internal_Species)

737. PDX5PO2
   Pyridoxine5#-phosphate + Nicotinamideadeninedinucleotide -> H+ + Nicotinamideadeninedinucleotide-reduced + Pyridoxal5#-phosphate  (internal_Species)

738. TRSARr
   2-Hydroxy-3-oxopropanoate + H+ + Nicotinamideadeninedinucleotide-reduced <-> (R)-Glycerate + Nicotinamideadeninedinucleotide  (internal_Species)

739. GLYCK
   (R)-Glycerate + ATP -> 3-Phospho-D-glycerate + ADP + H+  (internal_Species)

740. PGCD
   3-Phospho-D-glycerate + Nicotinamideadeninedinucleotide -> 3-Phosphohydroxypyruvate + H+ + Nicotinamideadeninedinucleotide-reduced  (internal_Species)

741. PGM
   D-Glycerate2-phosphate <-> 3-Phospho-D-glycerate  (internal_Species)

742. PDX5PS
   1-deoxy-D-xylulose5-phosphate + Nicotinamideadeninedinucleotide + O-Phospho-4-hydroxy-L-threonine -> CO2 + H+ + 2 H2O + Nicotinamideadeninedinucleotide-reduced + Pyridoxine5#-phosphate + Phosphate  (internal_Species)

743. PPND
   Nicotinamideadeninedinucleotide + Prephenate -> 3-(4-Hydroxyphenyl)pyruvate + CO2 + Nicotinamideadeninedinucleotide-reduced  (internal_Species)

744. SHCHD2
   dihydrosirohydrochlorin + Nicotinamideadeninedinucleotide -> sirohydrochlorin + H+ + Nicotinamideadeninedinucleotide-reduced  (internal_Species)

745. SHCHF
   Fe2+ + sirohydrochlorin -> 3 H+ + Siroheme  (internal_Species)

746. THZPSN3
   dehydroglycine + ATP + 1-deoxy-D-xylulose5-phosphate + H+ + IscSwithboundsulfur + Nicotinamideadeninedinucleotidephosphate-reduced -> 4-Methyl-5-(2-phosphoethyl)-thiazole + AMP + CO2 + 2 H2O + IscSsulfuracceptorprotein + Nicotinamideadeninedinucleotidephosphate + Diphosphate  (internal_Species)

747. TYRL
   S-Adenosyl-L-methionine + Nicotinamideadeninedinucleotidephosphate-reduced + L-Tyrosine -> p-Cresol + 5#-Deoxyadenosine + dehydroglycine + H+ + L-Methionine + Nicotinamideadeninedinucleotidephosphate  (internal_Species)

748. UAPGR
   H+ + Nicotinamideadeninedinucleotidephosphate-reduced + UDP-N-acetyl-3-O-(1-carboxyvinyl)-D-glucosamine -> Nicotinamideadeninedinucleotidephosphate + UDP-N-acetylmuramate  (internal_Species)

749. UAMAS
   UDP-N-acetylmuramate + L-Alanine + ATP -> ADP + H+ + Phosphate + UDP-N-acetylmuramoyl-L-alanine  (internal_Species)

750. UAMAGS
   UDP-N-acetylmuramoyl-L-alanine + ATP + D-Glutamate -> ADP + H+ + Phosphate + UDP-N-acetylmuramoyl-L-alanyl-D-glutamate  (internal_Species)

751. UAAGDS
   UDP-N-acetylmuramoyl-L-alanyl-D-glutamate + meso-2,6-Diaminoheptanedioate + ATP -> UDP-N-acetylmuramoyl-L-alanyl-D-gamma-glutamyl-meso-2,6-diaminopimelate + ADP + H+ + Phosphate  (internal_Species)

752. POX
   H2O + Pyruvate + Ubiquinone-8 -> Acetate + CO2 + Ubiquinol-8  (internal_Species)

753. PPS
   ATP + H2O + Pyruvate -> AMP + 2 H+ + Phosphoenolpyruvate + Phosphate  (internal_Species)

754. ENO
   D-Glycerate2-phosphate <-> H2O + Phosphoenolpyruvate  (internal_Species)

755. GLCptspp
   D-Glucose + Phosphoenolpyruvate -> D-Glucose6-phosphate + Pyruvate  (internal_Species)

756. PGI
   D-Glucose6-phosphate <-> D-Fructose6-phosphate  (internal_Species)

757. PFK
   ATP + D-Fructose6-phosphate -> ADP + D-Fructose1,6-bisphosphate + H+  (internal_Species)

758. FBP
   D-Fructose1,6-bisphosphate + H2O -> D-Fructose6-phosphate + Phosphate  (internal_Species)

759. TRPAS2
   H2O + L-Tryptophan <-> Indole + Ammonium + Pyruvate  (internal_Species)

760. VPAMTr
   3-Methyl-2-oxobutanoate + L-Alanine <-> Pyruvate + L-Valine  (internal_Species)

761. KDOPS
   D-Arabinose5-phosphate + H2O + Phosphoenolpyruvate -> 3-Deoxy-D-manno-octulosonate8-phosphate + Phosphate  (internal_Species)

762. KDOPP
   3-Deoxy-D-manno-octulosonate8-phosphate + H2O -> 3-Deoxy-D-manno-2-octulosonate + Phosphate  (internal_Species)

763. KDOCT2
   3-Deoxy-D-manno-2-octulosonate + CTP -> CMP-3-deoxy-D-manno-octulosonate + Diphosphate  (internal_Species)

764. MOAT
   2,3,2#3#-Tetrakis(beta-hydroxymyristoyl)-D-glucosaminyl-1,6-beta-D-glucosamine1,4#-bisphosphate + CMP-3-deoxy-D-manno-octulosonate -> KDO-lipidIV(A) + CMP + H+  (internal_Species)

765. MOAT2
   CMP-3-deoxy-D-manno-octulosonate + KDO-lipidIV(A) -> CMP + H+ + KDO(2)-lipidIV(A)  (internal_Species)

766. K2L4Aabcpp
   KDO(2)-lipidIV(A) + ATP + H2O -> KDO(2)-lipidIV(A) + ADP + H+ + Phosphate  (internal_Species)

767. K2L4Aabctex
   ATP + H2O + KDO(2)-lipidIV(A) -> ADP + H+ + Phosphate + KDO(2)-lipidIV(A)  (internal_Species)

768. PPC
   CO2 + H2O + Phosphoenolpyruvate -> H+ + Oxaloacetate + Phosphate  (internal_Species)

769. PPCK
   ATP + Oxaloacetate -> ADP + CO2 + Phosphoenolpyruvate  (internal_Species)

770. PSCVT
   Shikimate5-phosphate + Phosphoenolpyruvate <-> 5-O-(1-Carboxyvinyl)-3-phosphoshikimate + Phosphate  (internal_Species)

771. CHORS
   5-O-(1-Carboxyvinyl)-3-phosphoshikimate -> chorismate + Phosphate  (internal_Species)

772. ANS
   chorismate + L-Glutamine -> Anthranilate + L-Glutamate + H+ + Pyruvate  (internal_Species)

773. CHORM
   chorismate -> Prephenate  (internal_Species)

774. PPNDH
   H+ + Prephenate -> CO2 + H2O + Phenylpyruvate  (internal_Species)

775. CHRPL
   chorismate -> 4-Hydroxybenzoate + Pyruvate  (internal_Species)

776. PYK
   ADP + H+ + Phosphoenolpyruvate -> ATP + Pyruvate  (internal_Species)

777. UAGCVT
   Phosphoenolpyruvate + UDP-N-acetyl-D-glucosamine -> UDP-N-acetyl-3-O-(1-carboxyvinyl)-D-glucosamine + Phosphate  (internal_Species)

778. PMEACPE
   H2O + Pimeloyl-[acyl-carrierprotein]methylester -> Methanol + Pimeloyl-[acyl-carrierprotein]  (internal_Species)

779. MEOHtrpp
   Methanol (meoh_p_ecoli2) <-> Methanol (meoh_c_ecoli2)  (internal_Species)

780. AOXSr2
   Pimeloyl-[acyl-carrierprotein] + L-Alanine -> 8-Amino-7-oxononanoate + acylcarrierprotein + CO2  (internal_Species)

781. A5PISO
   D-Ribulose5-phosphate <-> D-Arabinose5-phosphate  (internal_Species)

782. DB4PS
   D-Ribulose5-phosphate -> 3,4-dihydroxy-2-butanone4-phosphate + H+ + forBIO c  (internal_Species)

783. RPE
   D-Ribulose5-phosphate <-> D-Xylulose5-phosphate  (internal_Species)

784. RPI
   alpha-D-Ribose5-phosphate <-> D-Ribulose5-phosphate  (internal_Species)

785. PANTS
   beta-Alanine + ATP + (R)-Pantoate -> (R)-Pantothenate + AMP + H+ + Diphosphate  (internal_Species)

786. PNTK
   ATP + (R)-Pantothenate -> D-4#-Phosphopantothenate + ADP + H+  (internal_Species)

787. FUM
   Fumarate + H2O <-> L-Malate  (internal_Species)

788. G1PACT
   D-Glucosamine1-phosphate + Acetyl-CoA -> N-Acetyl-D-glucosamine1-phosphate + CoenzymeA + H+  (internal_Species)

789. UAGDP
   N-Acetyl-D-glucosamine1-phosphate + H+ + UTP -> Diphosphate + UDP-N-acetyl-D-glucosamine  (internal_Species)

790. FHL
   Formate + H+ -> H2 + CO2  (internal_Species)

791. H2tpp
   H2 (h2_p_ecoli2) <-> H2 (h2_c_ecoli2)  (internal_Species)

792. FORtppi
   Formate (for_c_ecoli2) -> Formate (for_p_ecoli2)  (internal_Species)

793. FORtex
   Formate (for_e_ecoli2) <-> Formate (for_p_ecoli2)  (internal_Species)

794. MOHMT
   3-Methyl-2-oxobutanoate + H2O + 5,10-Methylenetetrahydrofolate -> 2-Dehydropantoate + 5,6,7,8-Tetrahydrofolate  (internal_Species)

795. PSP L
   H2O + O-Phospho-L-serine -> Phosphate + L-Serine  (internal_Species)

796. PSSA160
   CDP-1,2-dihexadecanoylglycerol + L-Serine -> CMP + H+ + phosphatidylserine(dihexadecanoyl,n-C16:0)  (internal_Species)

797. PSD160
   phosphatidylserine(dihexadecanoyl,n-C16:0) + H+ -> CO2 + phosphatidylethanolamine(dihexadecanoyl,n-C16:0)  (internal_Species)

798. PE160abcpp
   ATP + H2O + phosphatidylethanolamine(dihexadecanoyl,n-C16:0) -> ADP + H+ + Phosphate + phosphatidylethanolamine(dihexadecanoyl,n-C16:0)  (internal_Species)

799. PSSA161
   CDP-1,2-dihexadec-9-enoylglycerol + L-Serine -> CMP + H+ + phosphatidylserine(dihexadec-9-enoyl,n-C16:1)  (internal_Species)

800. PSD161
   phosphatidylserine(dihexadec-9-enoyl,n-C16:1) + H+ -> CO2 + phosphatidylethanolamine(dihexadec-9enoyl,n-C16:1)  (internal_Species)

801. PE161abcpp
   ATP + H2O + phosphatidylethanolamine(dihexadec-9enoyl,n-C16:1) -> ADP + H+ + Phosphate + phosphatidylethanolamine(dihexadec-9enoyl,n-C16:1)  (internal_Species)

802. HISTP
   L-Histidinolphosphate + H2O -> L-Histidinol + Phosphate  (internal_Species)

803. GMPS2
   Xanthosine5#-phosphate + ATP + L-Glutamine + H2O -> AMP + L-Glutamate + GMP + 2 H+ + Diphosphate  (internal_Species)

804. GK1
   GMP + ATP <-> ADP + GDP  (internal_Species)

805. UDCPDPS
   Farnesyldiphosphate + 8 Isopentenyldiphosphate -> 8 Diphosphate + Undecaprenyldiphosphate  (internal_Species)

806. IPDDI
   Isopentenyldiphosphate <-> Dimethylallyldiphosphate  (internal_Species)

807. THDPS
   H2O + Succinyl-CoA + 2,3,4,5-Tetrahydrodipicolinate -> CoenzymeA + N-Succinyl-2-L-amino-6-oxoheptanedioate  (internal_Species)

808. UPPDC1
   4 H+ + UroporphyrinogenIII -> 4 CO2 + CoproporphyrinogenIII  (internal_Species)

809. PROt2rpp
   L-Proline (pro__L_p_ecoli2) + H+ (h_p_ecoli2) <-> H+ (h_c_ecoli2) + L-Proline (pro__L_c_ecoli2)  (internal_Species)

810. CTPS2
   ATP + L-Glutamine + H2O + UTP -> ADP + CTP + L-Glutamate + 2 H+ + Phosphate  (internal_Species)

811. DASYN160
   CTP + H+ + 1,2-dihexadecanoyl-sn-glycerol3-phosphate -> CDP-1,2-dihexadecanoylglycerol + Diphosphate  (internal_Species)

812. DASYN161
   CTP + H+ + 1,2-dihexadec-9-enoyl-sn-glycerol3-phosphate -> CDP-1,2-dihexadec-9-enoylglycerol + Diphosphate  (internal_Species)

813. NDPK3
   ATP + CDP <-> ADP + CTP  (internal_Species)

814. GLUPRT
   L-Glutamine + H2O + 5-Phospho-alpha-D-ribose1-diphosphate -> 5-Phospho-beta-D-ribosylamine + L-Glutamate + Diphosphate  (internal_Species)

815. IG3PS
   5-[(5-phospho-1-deoxyribulos-1-ylamino)methylideneamino]-1-(5-phosphoribosyl)imidazole-4-carboxamide + L-Glutamine -> D-erythro-1-(Imidazol-4-yl)glycerol3-phosphate + 5-Amino-1-(5-Phospho-D-ribosyl)imidazole-4-carboxamide + L-Glutamate + H+  (internal_Species)

816. IGPDH
   D-erythro-1-(Imidazol-4-yl)glycerol3-phosphate -> H2O + 3-(Imidazol-4-yl)-2-oxopropylphosphate  (internal_Species)

817. TMDS
   dUMP + 5,10-Methylenetetrahydrofolate -> 7,8-Dihydrofolate + dTMP  (internal_Species)

818. DTMPK
   dTMP + ATP <-> dTDP + ADP  (internal_Species)

819. NDPK4
   ATP + dTDP <-> ADP + dTTP  (internal_Species)

820. TPI
   Dihydroxyacetonephosphate <-> Glyceraldehyde3-phosphate  (internal_Species)

821. SHKK
   ATP + Shikimate -> ADP + H+ + Shikimate5-phosphate  (internal_Species)

822. DHORDfum
   (S)-Dihydroorotate + Fumarate -> Orotate + Succinate  (internal_Species)

823. ORPT
   Orotidine5#-phosphate + Diphosphate <-> Orotate + 5-Phospho-alpha-D-ribose1-diphosphate  (internal_Species)

824. ATPPRT
   ATP + 5-Phospho-alpha-D-ribose1-diphosphate -> 1-(5-Phosphoribosyl)-ATP + Diphosphate  (internal_Species)

825. PRATPP
   H2O + 1-(5-Phosphoribosyl)-ATP -> H+ + Diphosphate + 1-(5-Phosphoribosyl)-AMP  (internal_Species)

826. PRAMPC
   1-(5-Phosphoribosyl)-AMP + H2O -> 1-(5-Phosphoribosyl)-5-[(5-phosphoribosylamino)methylideneamino]imidazole-4-carboxamide  (internal_Species)

827. PRMICI
   1-(5-Phosphoribosyl)-5-[(5-phosphoribosylamino)methylideneamino]imidazole-4-carboxamide <-> 5-[(5-phospho-1-deoxyribulos-1-ylamino)methylideneamino]-1-(5-phosphoribosyl)imidazole-4-carboxamide  (internal_Species)

828. SUCCtex
   Succinate (succ_e_ecoli2) <-> Succinate (succ_p_ecoli2)  (internal_Species)

829. GLXCL
   2 glxBIO c + H+ -> 2-Hydroxy-3-oxopropanoate + CO2  (internal_Species)

830. APG3PAT161
   Glycerol3-phosphate + Hexadecanoyl-phosphate(n-C16:1) -> 1-hexadec-9-enoyl-sn-glycerol3-phosphate + H+ + Phosphate  (internal_Species)

831. AGPAT161
   1-hexadec-9-enoyl-sn-glycerol3-phosphate + cis-hexadec-9-enoyl-[acyl-carrierprotein](n-C16:1) -> 1,2-dihexadec-9-enoyl-sn-glycerol3-phosphate + acylcarrierprotein  (internal_Species)

832. APG3PAT160
   Glycerol3-phosphate + Hexadecanoyl-phosphate(n-C16:0) -> 1-hexadecanoyl-sn-glycerol3-phosphate + H+ + Phosphate  (internal_Species)

833. AGPAT160
   1-hexadecanoyl-sn-glycerol3-phosphate + Palmitoyl-ACP(n-C16:0ACP) -> 1,2-dihexadecanoyl-sn-glycerol3-phosphate + acylcarrierprotein  (internal_Species)

834. LPADSS
   2,3-Bis(3-hydroxytetradecanoyl)-beta-D-glucosaminyl1-phosphate + UDP-2,3-bis(3-hydroxytetradecanoyl)glucosamine -> LipidADisaccharide + UDP + H+  (internal_Species)

835. TDSK
   ATP + LipidADisaccharide -> ADP + H+ + 2,3,2#3#-Tetrakis(beta-hydroxymyristoyl)-D-glucosaminyl-1,6-beta-D-glucosamine1,4#-bisphosphate  (internal_Species)

836. USHD
   H2O + UDP-2,3-bis(3-hydroxytetradecanoyl)glucosamine -> 2 H+ + 2,3-Bis(3-hydroxytetradecanoyl)-beta-D-glucosaminyl1-phosphate + UMP  (internal_Species)

837. UMPK
   ATP + UMP <-> ADP + UDP  (internal_Species)

838. I4FE4SR
   Flavinadeninedinucleotidereduced + 2 H+ + IscUwithtwobound[2Fe-2S]clusters -> IscUwithbound[4Fe-4S]cluster + Flavinadeninedinucleotideoxidized  (internal_Species)

839. I4FE4ST
   4 H+ + IscUwithbound[4Fe-4S]cluster -> [4Fe-4S]iron-sulfurcluster + IscUscaffoldprotein  (internal_Species)

840. OCBT
   Carbamoylphosphate + Ornithine <-> L-Citrulline + H+ + Phosphate  (internal_Species)

841. ARGSS
   L-Citrulline + L-Aspartate + ATP -> AMP + N(omega)-(L-Arginino)succinate + H+ + Diphosphate  (internal_Species)

842. ACtex
   Acetate (ac_e_ecoli2) <-> Acetate (ac_p_ecoli2)  (internal_Species)

843. ADK1
   AMP + ATP <-> 2 ADP  (internal_Species)

844. ADNK1
   Adenosine + ATP -> ADP + AMP + H+  (internal_Species)

845. ADSS
   IMP + L-Aspartate + GTP -> GDP + N6-(1,2-Dicarboxyethyl)-AMP + 2 H+ + Phosphate  (internal_Species)

846. ASNS2
   L-Aspartate + ATP + Ammonium -> AMP + L-Asparagine + H+ + Diphosphate  (internal_Species)

847. ASP1DC
   L-Aspartate + H+ -> beta-Alanine + CO2  (internal_Species)

848. ATPM
   ATP + H2O -> ADP + H+ + Phosphate  (internal_Species)

849. ATPS4rpp
   ADP + Phosphate + 4 H+ <-> ATP + 3 H+ + H2O  (internal_Species)

850. CA2tex
   Calcium (ca2_e_ecoli2) <-> Calcium (ca2_p_ecoli2)  (internal_Species)

851. CAt6pp
   Sodium (na1_p_ecoli2) + Calcium (ca2_c_ecoli2) <-> Sodium (na1_c_ecoli2) + Calcium (ca2_p_ecoli2)  (internal_Species)

852. CBMKr
   ATP + CO2 + Ammonium <-> ADP + Carbamoylphosphate + 2 H+  (internal_Species)

853. ASPCT
   Carbamoylphosphate + L-Aspartate -> N-Carbamoyl-L-aspartate + H+ + Phosphate  (internal_Species)

854. DHORTS
   (S)-Dihydroorotate + H2O <-> N-Carbamoyl-L-aspartate + H+  (internal_Species)

855. CLtex
   Chloride (cl_e_ecoli2) <-> Chloride (cl_p_ecoli2)  (internal_Species)

856. CLt3 2pp
   2 Chloride (cl_p_ecoli2) + H+ (h_c_ecoli2) -> 2 Chloride (cl_c_ecoli2) + H+ (h_p_ecoli2)  (internal_Species)

857. CO2tex
   CO2 (co2_e_ecoli2) <-> CO2 (co2_p_ecoli2)  (internal_Species)

858. CO2tpp
   CO2 (co2_p_ecoli2) <-> CO2 (co2_c_ecoli2)  (internal_Species)

859. COBALT2tex
   Co2+ (cobalt2_e_ecoli2) <-> Co2+ (cobalt2_p_ecoli2)  (internal_Species)

860. COBALT2tpp
   Co2+ (cobalt2_p_ecoli2) -> Co2+ (cobalt2_c_ecoli2)  (internal_Species)

861. CPMPS
   GTP + H2O -> cyclicpyranopterinmonophosphate + Diphosphate  (internal_Species)

862. CU2tex
   Cu2+ (cu2_e_ecoli2) <-> Cu2+ (cu2_p_ecoli2)  (internal_Species)

863. CU2tpp
   Cu2+ (cu2_p_ecoli2) -> Cu2+ (cu2_c_ecoli2)  (internal_Species)

864. CYTBO3 4pp
   0.5 O2 + Ubiquinol-8 + 4 H+ -> Ubiquinone-8 + H2O + 4 H+  (internal_Species)

865. CYTK1
   CMP + ATP <-> CDP + ADP  (internal_Species)

866. D-LACtex
   D-Lactate (lac__D_e_ecoli2) <-> D-Lactate (lac__D_p_ecoli2)  (internal_Species)

867. DADK
   dAMP + ATP <-> dADP + ADP  (internal_Species)

868. DHAD1
   (R)-2,3-Dihydroxy-3-methylbutanoate -> 3-Methyl-2-oxobutanoate + H2O  (internal_Species)

869. DURIK1
   Deoxyuridine + ATP -> dUMP + ADP + H+  (internal_Species)

870. ETOHtex
   Ethanol (etoh_e_ecoli2) <-> Ethanol (etoh_p_ecoli2)  (internal_Species)

871. ETOHtrpp
   Ethanol (etoh_p_ecoli2) <-> Ethanol (etoh_c_ecoli2)  (internal_Species)

872. FACOAE120
   Dodecanoyl-CoA(n-C12:0CoA) + H2O -> CoenzymeA + Dodecanoate(n-C12:0) + H+  (internal_Species)

873. FACOAE160
   H2O + Palmitoyl-CoA(n-C16:0CoA) -> CoenzymeA + H+ + Hexadecanoate(n-C16:0)  (internal_Species)

874. FACOAE161
   H2O + Hexadecenoyl-CoA(n-C16:1CoA) -> CoenzymeA + H+ + Hexadecenoate(n-C16:1)  (internal_Species)

875. FE2tex
   Fe2+ (fe2_e_ecoli2) <-> Fe2+ (fe2_p_ecoli2)  (internal_Species)

876. FE2tpp
   Fe2+ (fe2_p_ecoli2) -> Fe2+ (fe2_c_ecoli2)  (internal_Species)

877. FE3tex
   Fe3+ (fe3_e_ecoli2) <-> Fe3+ (fe3_p_ecoli2)  (internal_Species)

878. FE3abcpp
   Fe3+ + ATP + H2O -> ADP + Fe3+ + H+ + Phosphate  (internal_Species)

879. GLCtex
   D-Glucose (glc__D_e_ecoli2) <-> D-Glucose (glc__D_p_ecoli2)  (internal_Species)

880. GLCt2pp
   D-Glucose (glc__D_p_ecoli2) + H+ (h_p_ecoli2) -> D-Glucose (glc__D_c_ecoli2) + H+ (h_c_ecoli2)  (internal_Species)

881. HEX1
   ATP + D-Glucose -> ADP + D-Glucose6-phosphate + H+  (internal_Species)

882. GLYCtex
   Glycerol (glyc_e_ecoli2) <-> Glycerol (glyc_p_ecoli2)  (internal_Species)

883. GLYCtpp
   Glycerol (glyc_c_ecoli2) <-> Glycerol (glyc_p_ecoli2)  (internal_Species)

884. GLYK
   ATP + Glycerol -> ADP + Glycerol3-phosphate + H+  (internal_Species)

885. G3PD5
   Glycerol3-phosphate + Ubiquinone-8 -> Dihydroxyacetonephosphate + Ubiquinol-8  (internal_Species)

886. GTPCI
   GTP + H2O -> 2-Amino-4-hydroxy-6-(erythro-1,2,3-trihydroxypropyl)dihydropteridinetriphosphate + H+ + forBIO c  (internal_Species)

887. DNTPPA
   2-Amino-4-hydroxy-6-(erythro-1,2,3-trihydroxypropyl)dihydropteridinetriphosphate + H2O -> Dihydroneopterinmonophosphate + H+ + Diphosphate  (internal_Species)

888. DNMPPA
   Dihydroneopterinmonophosphate + H2O -> Dihydroneopterin + Phosphate  (internal_Species)

889. DHNPA2r
   Dihydroneopterin <-> 6-hydroxymethyldihydropterin + Glycolaldehyde  (internal_Species)

890. HPPK2
   6-hydroxymethyldihydropterin + ATP -> 6-hydroxymethyl-dihydropterinpyrophosphate + AMP + H+  (internal_Species)

891. GTPCII2
   GTP + 3 H2O -> 2,5-Diamino-6-(ribosylamino)-4-(3H)-pyrimidinone5#-phosphate + 2 H+ + Diphosphate + forBIO c  (internal_Species)

892. DHPPDA2
   2,5-Diamino-6-(ribosylamino)-4-(3H)-pyrimidinone5#-phosphate + H+ + H2O -> 5-Amino-6-(5#-phosphoribosylamino)uracil + Ammonium  (internal_Species)

893. H2Otex
   H2O (h2o_e_ecoli2) <-> H2O (h2o_p_ecoli2)  (internal_Species)

894. H2Otpp
   H2O (h2o_p_ecoli2) <-> H2O (h2o_c_ecoli2)  (internal_Species)

895. H2tex
   H2 (h2_e_ecoli2) <-> H2 (h2_p_ecoli2)  (internal_Species)

896. HCO3E
   CO2 + H2O <-> H+ + Bicarbonate  (internal_Species)

897. HSK
   ATP + L-Homoserine -> O-Phospho-L-homoserine + ADP + H+  (internal_Species)

898. THRS
   H2O + O-Phospho-L-homoserine -> Phosphate + L-Threonine  (internal_Species)

899. THRD L
   L-Threonine -> 2-Oxobutanoate + Ammonium  (internal_Species)

900. Htex
   H+ (h_e_ecoli2) <-> H+ (h_p_ecoli2)  (internal_Species)

901. IPPMIa
   3-Carboxy-2-hydroxy-4-methylpentanoate <-> 2-Isopropylmaleate + H2O  (internal_Species)

902. Ktex
   potassium (k_e_ecoli2) <-> potassium (k_p_ecoli2)  (internal_Species)

903. Kt2pp
   potassium (k_p_ecoli2) + H+ (h_p_ecoli2) -> H+ (h_c_ecoli2) + potassium (k_c_ecoli2)  (internal_Species)

904. MEOHtex
   Methanol (meoh_e_ecoli2) <-> Methanol (meoh_p_ecoli2)  (internal_Species)

905. MG2tex
   magnesium (mg2_e_ecoli2) <-> magnesium (mg2_p_ecoli2)  (internal_Species)

906. MG2t3 2pp
   magnesium (mg2_p_ecoli2) + 2 H+ (h_c_ecoli2) <-> magnesium (mg2_c_ecoli2) + 2 H+ (h_p_ecoli2)  (internal_Species)

907. MNtex
   Mn2+ (mn2_e_ecoli2) <-> Mn2+ (mn2_p_ecoli2)  (internal_Species)

908. MN2tpp
   Mn2+ (mn2_p_ecoli2) -> Mn2+ (mn2_c_ecoli2)  (internal_Species)

909. MOBDtex
   Molybdate (mobd_e_ecoli2) <-> Molybdate (mobd_p_ecoli2)  (internal_Species)

910. MOBDabcpp
   Molybdate + ATP + H2O -> ADP + H+ + Molybdate + Phosphate  (internal_Species)

911. NDPK1
   ATP + GDP <-> ADP + GTP  (internal_Species)

912. NDPK2
   ATP + UDP <-> ADP + UTP  (internal_Species)

913. NH4tex
   Ammonium (nh4_e_ecoli2) <-> Ammonium (nh4_p_ecoli2)  (internal_Species)

914. NH4tpp
   Ammonium (nh4_p_ecoli2) <-> Ammonium (nh4_c_ecoli2)  (internal_Species)

915. NI2tex
   nickel (ni2_e_ecoli2) <-> nickel (ni2_p_ecoli2)  (internal_Species)

916. NI2tpp
   nickel (ni2_p_ecoli2) -> nickel (ni2_c_ecoli2)  (internal_Species)

917. NTD6
   dAMP + H2O -> Deoxyadenosine + Phosphate  (internal_Species)

918. O2tex
   O2 (o2_e_ecoli2) <-> O2 (o2_p_ecoli2)  (internal_Species)

919. O2tpp
   O2 (o2_p_ecoli2) <-> O2 (o2_c_ecoli2)  (internal_Species)

920. OMPDC
   Orotidine5#-phosphate + H+ -> CO2 + UMP  (internal_Species)

921. PIt2rpp
   Phosphate (pi_p_ecoli2) + H+ (h_p_ecoli2) <-> H+ (h_c_ecoli2) + Phosphate (pi_c_ecoli2)  (internal_Species)

922. PItex
   Phosphate (pi_e_ecoli2) <-> Phosphate (pi_p_ecoli2)  (internal_Species)

923. PPKr
   ATP + Phosphate <-> ADP + Diphosphate  (internal_Species)

924. PRASCSi
   5-amino-1-(5-phospho-D-ribosyl)imidazole-4-carboxylate + L-Aspartate + ATP -> (S)-2-[5-Amino-1-(5-phospho-D-ribosyl)imidazole-4-carboxamido]succinate + ADP + H+ + Phosphate  (internal_Species)

925. PROt4pp
   Sodium (na1_p_ecoli2) + L-Proline (pro__L_p_ecoli2) -> Sodium (na1_c_ecoli2) + L-Proline (pro__L_c_ecoli2)  (internal_Species)

926. SDPDS
   N-Succinyl-LL-2,6-diaminoheptanedioate + H2O -> LL-2,6-Diaminoheptanedioate + Succinate  (internal_Species)

927. DAPE
   LL-2,6-Diaminoheptanedioate <-> meso-2,6-Diaminoheptanedioate  (internal_Species)

928. DAPDC
   meso-2,6-Diaminoheptanedioate + H+ -> CO2 + L-Lysine  (internal_Species)

929. SO4tex
   Sulfate (so4_e_ecoli2) <-> Sulfate (so4_p_ecoli2)  (internal_Species)

930. SO4t2pp
   Sulfate (so4_p_ecoli2) + H+ (h_p_ecoli2) -> H+ (h_c_ecoli2) + Sulfate (so4_c_ecoli2)  (internal_Species)

931. SADT2
   ATP + GTP + H2O + Sulfate -> Adenosine5#-phosphosulfate + GDP + Phosphate + Diphosphate  (internal_Species)

932. ADSK
   Adenosine5#-phosphosulfate + ATP -> 3#-Phosphoadenylylsulfate + ADP + H+  (internal_Species)

933. Zn2tex
   Zinc (zn2_e_ecoli2) <-> Zinc (zn2_p_ecoli2)  (internal_Species)

934. ZN2tpp
   Zinc (zn2_p_ecoli2) -> Zinc (zn2_c_ecoli2)  (internal_Species)